Fatty Acid Metabolism in Lactobacillus ingluviei str Autruche 4
Subsystem of EMBL GEMs Lactobacillus ingluviei str Autruche 4, a genome-scale metabolic model of Lactobacillus ingluviei str Autruche 4. It holds 4 reactions.
The model file names no subsystems; reactions are grouped by the subsystem or pathway that their identifiers have in BiGG, VMH, KEGG or MetaCyc, so a group may be only a fragment of its pathway.

1. Palmitoyl CoA desaturase  n C160CoA   n C161CoA (DESAT16), EC 1.14.19.1
   H+ + NADPH + O2 + Palmitoyl-CoA (n-C16:0CoA) → 2 H2O + Hexadecenoyl-CoA (n-C16:1CoA) + NADP+  (cytosol)

2. Stearoyl CoA desaturase  n C180CoA   n C181CoA (DESAT18), EC 1.14.19.1
   H+ + NADPH + O2 + Stearoyl-CoA (n-C18:0CoA) → 2 H2O + NADP+ + Octadecenoyl-CoA (n-C18:1CoA)  (cytosol)

3. FAS200
   3 H+ + Malonyl-CoA + 2 NADPH + Octadecanoate (n-C18:0) → CO2 + CoA + H2O + 2 NADP+ + Arachidic acid  (cytosol)

4. PLCD
   H2O + Phosphatidyl 1D myo inositol → 1,2-Diacyl-sn-glycerol (dihexadecanoyl, n-C16:0) + H+ + 1D-myo-Inositol 1-phosphate  (cytosol)